One subsystem of 16bestgem Phytophthora infestans, a genome-scale metabolic model of Phytophthora infestans: 3 reactions and 17 genes.

1. RXN-20514
   a 1-arachidonoyl-2-acyl-sn-glycerol 3-phosphate + H2O => a 1-arachidonoyl-2-acyl-sn-glycerol + phosphate  (cytosol)
   Genes: (PITG_03438T0 and PITG_03443T0) or (PITG_19023T0) or (PITG_12233T0 and PITG_12234T0 and PITG_12231T0 and PITG_12230T0 and PITG_12232T0) or (PITG_08460T0) or (PITG_09991T0 and PITG_09990T0) or (PITG_12228T0) or (PITG_19023T0 and PITG_12228T0)

2. RXN-20511
   a 1-arachidonoyl-2-acyl-sn-glycerol + CDP-choline => a 1-arachidonoyl-2-acyl-sn-glycero-3-phosphocholine + CMP + H+  (cytosol)
   Genes: (PITG_10026T0) or (PITG_12106T0) or (PITG_02842T0 and PITG_18007T0)

3. alkylglycerophosphoethanolamine phosphodiesterase
   H2O + a 2-lyso-(N-arachidonoyl)ethanolamine plasmalogen => a 1-O-(alk-1-enyl)-sn-3-phosphoglycerol + anandamide + H+  (cytosol)
   Genes: PITG_06376T0

Genes: PITG_10026T0, PITG_12106T0, PITG_02842T0, PITG_18007T0, PITG_03438T0, PITG_03443T0, PITG_19023T0, PITG_12233T0, PITG_12234T0, PITG_12231T0, PITG_12230T0, PITG_12232T0, PITG_08460T0, PITG_09991T0, PITG_09990T0, PITG_12228T0, PITG_06376T0

Subsystem: anandamide biosynthesis II